EMBL GEMs Staphylococcus epidermidis ATCC 12228: Alternate Carbon Metabolism
Organism: Staphylococcus epidermidis ATCC 12228
55 reactions and 45 genes.
The model file names no subsystems; reactions are grouped by the subsystem or pathway that their identifiers have in BiGG, VMH, KEGG or MetaCyc, so a group may be only a fragment of its pathway.

1. 2-dehydro-D-gluconate reductase (NADH)
   H+ + Nicotinamide adenine dinucleotide - reduced + 2-Dehydro-D-gluconate => D-Gluconate + Nicotinamide adenine dinucleotide  (cytosol)
   Genes: NP_764177.1 or NP_765101.1

2. Gluconokinase, EC 2.7.1.12
   ATP + D-Gluconate => 6-Phospho-D-gluconate + ADP + H+  (cytosol)
   Genes: NP_765600.1

3. 2-dehydro-D-gluconate reductase (NADPH), EC 1.1.1.215
   H+ + Nicotinamide adenine dinucleotide phosphate - reduced + 2-Dehydro-D-gluconate => D-Gluconate + Nicotinamide adenine dinucleotide phosphate  (cytosol)
   Genes: NP_764177.1 or NP_765101.1

4. 2hh24dd hydratase
   H2O + 2-Hydroxyhepta-2-4-dienedioate => 2,4-Dihydroxyhept-2-enedioate  (cytosol)
   Genes: NP_765911.1

5. 2,4-dihydroxyhept-2-ene-1,7-dioic acid aldolase, EC 4.1.2.52
   2,4-Dihydroxyhept-2-enedioate => Pyruvate + Succinic semialdehyde  (cytosol)

6. N-acetylmuramate 6-phosphate hydrolase, EC 4.2.1.126
   N-acetylmuramate 6-phosphate + H2O => N-Acetyl-D-glucosamine 6-phosphate + D-Lactate  (cytosol)
   Genes: NP_765444.1

7. N-acetylglucosamine-6-phosphate deacetylase, EC 3.5.1.25
   N-Acetyl-D-glucosamine 6-phosphate + H2O => Acetate + D-Glucosamine 6-phosphate  (cytosol)
   Genes: NP_764028.1

8. Glucosamine-6-phosphate deaminase, EC 3.5.99.6
   D-Glucosamine 6-phosphate + H2O => D-Fructose 6-phosphate + Ammonium  (cytosol)
   Genes: NP_763895.1

9. D-fructose 6-phosphate phosphatase
   D-Fructose 6-phosphate + H2O => D-Fructose + Phosphate  (cytosol)
   Genes: NP_765630.1

10. Hexokinase (D-fructose:ATP), EC 2.7.1.4
   ATP + D-Fructose => ADP + D-Fructose 6-phosphate + H+  (cytosol)
   Genes: NP_765194.1

11. Mannose-6-phosphate isomerase, EC 5.3.1.8
   D-Mannose 6-phosphate <=> D-Fructose 6-phosphate  (cytosol)
   Genes: NP_765298.1 or NP_765784.1

12. N-acetylmannosamine 6-phosphate epimerase, EC 5.1.3.9
   N-Acetyl-D-mannosamine 6-phosphate <=> N-Acetyl-D-glucosamine 6-phosphate  (cytosol)

13. Adenosine hydrolase, EC 3.2.2.8
   Adenosine + H2O => Adenine + D-Ribose  (cytosol)
   Genes: NP_764310.1

14. Ribokinase, EC 2.7.1.15
   ATP + D-Ribose => ADP + H+ + Alpha-D-Ribose 5-phosphate  (cytosol)
   Genes: NP_765641.1

15. Phosphopentomutase, EC 5.4.2, 5.4.2.2, 5.4.2.7
   Alpha-D-Ribose 1-phosphate <=> Alpha-D-Ribose 5-phosphate  (cytosol)
   Genes: NP_765289.1

16. Ribose 5-phosphate phosphatase
   H2O + Alpha-D-Ribose 5-phosphate => Phosphate + D-Ribose  (cytosol)
   Genes: NP_765630.1

17. Alcohol dehydrogenase (methanol), EC 1.1.1.244
   Methanol + Nicotinamide adenine dinucleotide <=> Formaldehyde + H+ + Nicotinamide adenine dinucleotide - reduced  (cytosol)
   Genes: NP_764571.1

18. N-acetyl-D-mannosamine kinase, EC 2.7.1.60
   N-Acetyl-D-mannosamine + ATP => N-Acetyl-D-mannosamine 6-phosphate + ADP + H+  (cytosol)
   Genes: NP_764098.1

19. L-fucose isomerase, EC 5.3.1.3
   D Arabinose <=> D-Ribulose  (cytosol)
   Genes: NP_764529.1

20. Arginine deiminase, EC 3.5.3.6
   L-Arginine + H2O => L-Citrulline + Ammonium  (cytosol)
   Genes: NP_765772.1

21. Cytidine hydrolase, EC 3.2.2.8
   Cytidine + H2O => Cytosine + D-Ribose  (cytosol)
   Genes: NP_764310.1 or NP_765412.1

22. Deoxyribokinase, EC 2.7.1.15
   ATP + Deoxyribose => 2-Deoxy-D-ribose 5-phosphate + ADP + H+  (cytosol)
   Genes: NP_765641.1

23. Deoxyribose-phosphate aldolase, EC 4.1.2.4
   2-Deoxy-D-ribose 5-phosphate => Acetaldehyde + Glyceraldehyde 3-phosphate  (cytosol)
   Genes: NP_765291.1

24. Aldehyde dehydrogenase (acetaldehyde, NAD), EC 1.2.1.5
   Acetaldehyde + H2O + Nicotinamide adenine dinucleotide => Acetate + 2 H+ + Nicotinamide adenine dinucleotide - reduced  (cytosol)
   Genes: NP_765158.1 and NP_765626.1

25. Tagatose-bisphosphate aldolase, EC 4.1.2.40
   D-Tagatose 1,6-biphosphate <=> Dihydroxyacetone phosphate + Glyceraldehyde 3-phosphate  (cytosol)
   Genes: NP_765339.1

26. Alkaline phosphatase, EC 3.1.3.2
   Dihydroxyacetone phosphate + H2O => Dihydroxyacetone + Phosphate  (cytosol)
   Genes: NP_765752.1

27. Glycerol-3-phosphate dehydrogenase (NADP), EC 1.1.1.94
   Glycerol 3-phosphate + Nicotinamide adenine dinucleotide phosphate <=> Dihydroxyacetone phosphate + H+ + Nicotinamide adenine dinucleotide phosphate - reduced  (cytosol)
   Genes: NP_764717.1

28. Phosphopentomutase 2 (deoxyribose), EC 5.4.2.7
   2-Deoxy-D-ribose 1-phosphate <=> 2-Deoxy-D-ribose 5-phosphate  (cytosol)
   Genes: NP_765289.1

29. Beta-fructofuranosidase, EC 3.2.1.26
   H2O + Sucrose 6-phosphate => D-Fructose + D-Glucose 6-phosphate  (cytosol)
   Genes: NP_765195.1

30. Phosphoglucomutase, EC 5.4.2.5
   D-Glucose 1-phosphate <=> D-Glucose 6-phosphate  (cytosol)
   Genes: NP_765307.1

31. Fructose-1-phosphate kinase, EC 2.7.1.56
   ATP + D-Fructose 1-phosphate => ADP + D-Fructose 1,6-bisphosphate + H+  (cytosol)
   Genes: NP_764026.1

32. Galactokinase, EC 2.7.1.6
   ATP + D-Galactose <=> ADP + Alpha-D-Galactose 1-phosphate + H+  (cytosol)

33. UDPglucose--hexose-1-phosphate uridylyltransferase, EC 2.7.7.12
   Alpha-D-Galactose 1-phosphate + UDPglucose <=> D-Glucose 1-phosphate + UDPgalactose  (cytosol)

34. UDPglucose 4-epimerase, EC 5.1.3.2
   UDPglucose <=> UDPgalactose  (cytosol)
   Genes: NP_763872.1 or NP_764108.1 or NP_765468.1 or NP_765753.1

35. Galactitol-1-phosphate dehydrogenase, EC 1.1.1.251, 1.1.1.
   Galactitol 1-phosphate + Nicotinamide adenine dinucleotide <=> H+ + Nicotinamide adenine dinucleotide - reduced + D-Tagatose 6-phosphate  (cytosol)
   Genes: NP_765653.1

36. Phosphofructokinase, EC 2.7.1.56
   ATP + D-Tagatose 6-phosphate => ADP + H+ + D-Tagatose 1,6-biphosphate  (cytosol)
   Genes: NP_765340.1

37. Hydroxypyruvate reductase (NADH), EC 1.1.1.81
   H+ + Hydroxypyruvate + Nicotinamide adenine dinucleotide - reduced => (R)-Glycerate + Nicotinamide adenine dinucleotide  (cytosol)
   Genes: NP_764177.1 or NP_765101.1 or NP_765434.1

38. Hydroxypyruvate reductase (NADPH), EC 1.1.1.81
   H+ + Hydroxypyruvate + Nicotinamide adenine dinucleotide phosphate - reduced => (R)-Glycerate + Nicotinamide adenine dinucleotide phosphate  (cytosol)
   Genes: NP_764177.1 or NP_765101.1

39. Lactaldehyde dehydrogenase, EC 1.2.1.22
   H2O + L-Lactaldehyde + Nicotinamide adenine dinucleotide => 2 H+ + L-Lactate + Nicotinamide adenine dinucleotide - reduced  (cytosol)
   Genes: NP_765622.1

40. Lacaldehyde reductase (S-propane-1,2-diol forming), EC 1.1.1.77
   H+ + L-Lactaldehyde + Nicotinamide adenine dinucleotide - reduced <=> (S)-Propane-1,2-diol + Nicotinamide adenine dinucleotide  (cytosol)

41. 2-oxopent-4-enoate hydratase, EC 4.2.1.80
   H2O + 2-Oxopent-4-enoate => 4-Hydroxy-2-oxopentanoate  (cytosol)
   Genes: NP_765911.1

42. Phosphoglycolate phosphatase, EC 3.1.3.18
   2-Phosphoglycolate + H2O => Glycolate + Phosphate  (cytosol)
   Genes: NP_763877.1 or NP_763898.1 or NP_763940.1 or NP_765450.1

43. Phosphomannomutase, EC 5.4.2.8
   D-Mannose 1-phosphate <=> D-Mannose 6-phosphate  (cytosol)
   Genes: NP_765597.1

44. Mannose 6-phosphate phosphatase
   H2O + D-Mannose 6-phosphate => D-Mannose + Phosphate  (cytosol)
   Genes: NP_764176.1 or NP_765630.1

45. Hexokinase (D-mannose:ATP), EC 2.7.1.7
   ATP + D-Mannose => ADP + H+ + D-Mannose 6-phosphate  (cytosol)

46. Sucrose hydrolyzing enzyme, EC 3.2.1.48
   H2O + Sucrose => D-Fructose + D-Glucose  (cytosol)
   Genes: NP_765195.1

47. Uridine hydrolase, EC 3.2.2.3
   H2O + Uridine => D-Ribose + Uracil  (cytosol)
   Genes: NP_764310.1 or NP_765412.1

48. 4-methyl-2-oxopentaoate dehydrogenase (ferredoxin)
   4-Methyl-2-oxopentanoate + Coenzyme A + Ferredoxin (oxidized form 4:2) <=> CO2 + H+ + Isovaleryl-CoA + Ferredoxin (reduced form 4:2)  (cytosol)

49. 3-methyl-2-oxobutanoate dehydrogenase (ferredoxin)
   3-Methyl-2-oxobutanoate + Coenzyme A + Ferredoxin (oxidized form 4:2) <=> CO2 + H+ + Isobutyryl-CoA + Ferredoxin (reduced form 4:2)  (cytosol)

50. 3-methyl-2-oxopentanoate dehydrogenase (ferredoxin)
   (S)-3-Methyl-2-oxopentanoate + Coenzyme A + Ferredoxin (oxidized form 4:2) <=> CO2 + H+ + 2-Methylbutanoyl-CoA + Ferredoxin (reduced form 4:2)  (cytosol)

51. Xylose isomerase, EC 5.3.1.5
   D-Xylose <=> D-Xylulose  (cytosol)

52. Xylulokinase, EC 2.7.1.17
   ATP + D-Xylulose => ADP + H+ + D-Xylulose 5-phosphate  (cytosol)
   Genes: NP_765640.1

53. Glycerol-3-phosphatase, EC 3.1.3.21
   Glycerol 3-phosphate + H2O => Glycerol + Phosphate  (cytosol)
   Genes: NP_765630.1

54. Glycerol dehydrogenase, EC 1.1.1.6
   Glycerol + Nicotinamide adenine dinucleotide => Dihydroxyacetone + H+ + Nicotinamide adenine dinucleotide - reduced  (cytosol)
   Genes: NP_763790.1

55. Glycerol kinase, EC 2.7.1.30
   ATP + Glycerol => ADP + Glycerol 3-phosphate + H+  (cytosol)
   Genes: NP_764533.1